Glycine, serine, alanine, and threonine metabolism in Streptococcus pneumoniae SPAR55
Subsystem of AGORA2 Streptococcus pneumoniae SPAR55, a genome-scale metabolic model of Streptococcus pneumoniae SPAR55, version 2.01. It holds 12 reactions and 10 genes.

1. aspartate kinase, irreversible (ASPKi)
   L-aspartate + ATP → 4-Phospho-L-aspartate + ADP  (cytosol)
   Genes: 1159211.3.365.peg

2. aspartate-semialdehyde dehydrogenase (ASAD), EC 1.2.1.11
   L-Aspartate 4-semialdehyde + Nicotinamide adenine dinucleotide phosphate + hydrogenphosphate ⇌ 4-Phospho-L-aspartate + proton + Nicotinamide adenine dinucleotide phosphate - reduced  (cytosol)
   Genes: 1159211.3.976_2.peg
   MetaNetX MNXR832

3. Choline sulfate sulfohydrolase (CHOLSH), EC 3.1.6.6
   Choline sulfate + Water → Choline + proton + sulfate  (cytosol)
   Genes: SPAR55_RS11685
   MetaNetX MNXR1156

4. homoserine dehydrogenase (NADH) (HSDx), EC 1.1.1.3
   L-homoserine + Nicotinamide adenine dinucleotide ⇌ L-Aspartate 4-semialdehyde + proton + Nicotinamide adenine dinucleotide - reduced  (cytosol)
   Genes: 1159211.3.1223.peg
   MetaNetX MNXR3044

5. homoserine dehydrogenase (NADPH) (HSDy), EC 1.1.1.3
   L-homoserine + Nicotinamide adenine dinucleotide phosphate ⇌ L-Aspartate 4-semialdehyde + proton + Nicotinamide adenine dinucleotide phosphate - reduced  (cytosol)
   Genes: 1159211.3.1223.peg
   MetaNetX MNXR3045

6. homoserine kinase (HSK), EC 2.7.1.39
   ATP + L-homoserine → ADP + proton + O-phosphonato-L-homoserine(2-)  (cytosol)
   Genes: 1159211.3.1222_6.peg
   Rhea 13988; KEGG R01771; MetaNetX MNXR100737

7. Threonine Synthase (THRS), EC 4.2.3.1
   Water + O-phosphonato-L-homoserine(2-) → hydrogenphosphate + L-threonine  (cytosol)
   Genes: 1159211.3.2043.peg
   KEGG R01466; MetaNetX MNXR104846

8. L-Threonine Deaminase (THRD_L), EC 4.3.1.19
   L-threonine → 2-Oxobutanoate + Ammonium  (cytosol)
   Genes: 1159211.3.403_3.peg
   KEGG R00996; MetaNetX MNXR104714

9. 3-Phospho-D-glycerateNAD+ 2-oxidoreductase (PGCDr), EC 1.1.1.95
   3-Phospho-D-glycerate + Nicotinamide adenine dinucleotide ⇌ 3-phosphonatooxypyruvate(3-) + proton + Nicotinamide adenine dinucleotide - reduced  (cytosol)
   MetaNetX MNXR4184

10. Phosphoserine Transaminase (PSERT), EC 2.6.1.52
   3-phosphonatooxypyruvate(3-) + L-glutamate → 2-Oxoglutarate + O-Phospho-L-serine  (cytosol)
   Rhea 14332; KEGG R04173; MetaNetX MNXR103225

11. Phosphoserine Phosphatase (L-Serine) (PSP_L), EC 3.1.3.3
   Water + O-Phospho-L-serine → hydrogenphosphate + L-serine  (cytosol)
   Genes: 1159211.3.1487_4.peg or 1159211.3.1488_4.peg
   Rhea 21211; KEGG R00582; MetaNetX MNXR103260

12. Glycine Hydroxymethyltransferase, Reversible (GHMT2r), EC 2.1.2.1
   L-serine + 5,6,7,8-Tetrahydrofolate ⇌ Glycine + Water + 5,10-Methylenetetrahydrofolate  (cytosol)
   Genes: 1159211.3.985.peg
   Rhea 15484; KEGG R00945; MetaNetX MNXR100142

Genes: 1159211.3.976_2.peg, 1159211.3.365.peg, SPAR55_RS11685, 1159211.3.985.peg, 1159211.3.1223.peg, 1159211.3.1222_6.peg, 1159211.3.1487_4.peg, 1159211.3.1488_4.peg, 1159211.3.403_3.peg, 1159211.3.2043.peg